1091045.3 (emmamglass/PATHGENN): Limonene and pinene degradation
Organism: Cutibacterium acnes subsp. defendens ATCC 11828
8 reactions and 4 genes.
The model file names no subsystems; reactions are grouped by the subsystem or pathway that their identifiers have in BiGG, VMH, KEGG or MetaCyc, so a group may be only a fragment of its pathway.
The model names genes by KEGG entries, such as thaa:CFI11_01855. These are probably homologs, not this organism's own genes.

- (+)-Limonene + NADPH + O2 + H+ => Limonene oxide + H2O + NADP in the cytosol. limonene,NADPH:oxygen oxidoreductase (EC 1.14.13.107), encoded by thaa:CFI11_01855.
- Limonene + NADH + O2 + H+ => (4S)-Limonene-1,2-epoxide + H2O + NAD in the cytosol. (S)-limonene,NADH:oxygen oxidoreductase (EC 1.14.13.107), encoded by thaa:CFI11_01855.
- NADH + O2 + H+ + (+)-Limonene => H2O + NAD + Limonene oxide in the cytosol. Limonene 1,2-Monooxygenase (EC 1.14.13.107), encoded by thaa:CFI11_01855.
- NADPH + O2 + H+ + Limonene => H2O + NADP + (4S)-Limonene-1,2-epoxide in the cytosol. (S)-limonene,NADPH:oxygen oxidoreductase (EC 1.14.13.107), encoded by thaa:CFI11_01855.
- Perillaldehyde + H2O + NAD <=> Perillic acid + NADH + 2 H+ in the cytosol. Aldehyde:NAD+ oxidoreductase (EC 1.2.1.3), encoded by sld:T261_0279.
- (4S,7R)-4-Isopropenyl-7-methyl-2-oxo-oxepanone + H2O => (3S)-6-Hydroxy-3-isopropenyl-heptanoate + H+ in the cytosol. 4-isopropenyl-7-methyloxepan-2-one lactonohydrolase (EC 3.1.1.83), encoded by salu:DC74_221.
- cis-2-Methyl-5-isopropylhexa-2,5-dienoyl-CoA + H2O <=> 3-Hydroxy-2,6-dimethyl-5-methylene-heptanoyl-CoA in the cytosol. cis-2-Methyl-5-isopropylhexa-2,5-dienoyl-CoA hydro-lyase (EC 4.2.1.17), encoded by pad:TIIST44_02280.
- trans-2-Methyl-5-isopropylhexa-2,5-dienoyl-CoA + H2O <=> 3-Hydroxy-2,6-dimethyl-5-methylene-heptanoyl-CoA in the cytosol. trans-2-Methyl-5-isopropylhexa-2,5-dienoyl-CoA hydro-lyase (EC 4.2.1.17), encoded by pad:TIIST44_02280.

Genes: thaa:CFI11_01855, sld:T261_0279, salu:DC74_221, pad:TIIST44_02280